Methionine Metabolism in Oribacterium sinus F0268
Subsystem of EMBL GEMs Oribacterium sinus F0268, a genome-scale metabolic model of Oribacterium sinus F0268. It holds 23 reactions and 10 genes.
The model file names no subsystems; reactions are grouped by the subsystem or pathway that their identifiers have in BiGG, VMH, KEGG or MetaCyc, so a group may be only a fragment of its pathway.

1. Adenosylhomocysteinase (AHCi), EC 3.3.1.1
   S-Adenosyl-L-homocysteine + H2O <-> Adenosine + L-Homocysteine  (cytosol)

2. Methionine synthase (METS), EC 2.1.1.13
   5-Methyltetrahydrofolate + L-Homocysteine -> H+ + L-Methionine + 5,6,7,8-Tetrahydrofolate  (cytosol)
   Genes: WP_007157526.1

3. Methionine adenosyltransferase (METAT), EC 2.5.1.6
   ATP + H2O + L-Methionine -> S-Adenosyl-L-methionine + Phosphate + Diphosphate  (cytosol)
   Genes: WP_040648259.1

4. Methionine g lyase (METGL), EC 4.4.1.11
   H2O + L-Methionine -> 2-Oxobutanoate + Ammonium + Methanethiol  (cytosol)

5. Methionine oxidation (spontaneous) (METOX1s)
   Hydrogen peroxide + L-Methionine -> H2O + L-Methionine Sulfoxide  (cytosol)
   Genes: none (spontaneous)

6. L-methionine-S-oxide reductase (METSOXR1), EC 1.8.4.14
   L-Methionine Sulfoxide + Reduced thioredoxin -> H2O + L-Methionine + Oxidized thioredoxin  (cytosol)
   Genes: WP_040648777.1

7. Methionine oxidation 2 (spontaneous) (METOX2s)
   Hydrogen peroxide + L-Methionine -> H2O + L-methionine-R-sulfoxide  (cytosol)
   Genes: none (spontaneous)

8. L-methionine-R-sulfoxide reductase (METSOXR2), EC 1.8.4.14
   L-methionine-R-sulfoxide + Reduced thioredoxin -> H2O + L-Methionine + Oxidized thioredoxin  (cytosol)
   Genes: WP_040648777.1

9. METS (METS_1), EC 2.1.1.13
   5-Methyltetrahydrofolate + L-Homocysteine -> L-Methionine + 5,6,7,8-Tetrahydrofolate  (cytosol)
   Genes: WP_007157526.1

10. S-adenosylhomocysteine nucleosidase (AHCYSNS), EC 3.2.2.9
   S-Adenosyl-L-homocysteine + H2O -> Adenine + S-Ribosyl-L-homocysteine  (cytosol)
   Genes: WP_007156452.1

11. S-ribosylhomocysteine cleavage enzyme (RHCCE), EC 4.4.1.21
   S-Ribosyl-L-homocysteine -> 4,5-dihydroxy-2,3-pentanedione + L-Homocysteine  (cytosol)
   Genes: HNQ46_RS09540

12. 4,5-dihydroxy-2,3-pentanedione cyclization (spontaneous) (DHPTDCs2)
   4,5-dihydroxy-2,3-pentanedione -> (2R,4S)-2-methyl-2,4-dihydroxydihydrofuran-3-one  (cytosol)
   Genes: none (spontaneous)

13. (2R,4S)-2-methyl-2,3,3,4-tetrahydroxytetrahydrofuran synthesis (spontaneous) (MTHTHFSs)
   H2O + (2R,4S)-2-methyl-2,4-dihydroxydihydrofuran-3-one -> (2R,4S)-2-methyl-2,3,3,4-tetrahydroxytetrahydrofuran  (cytosol)
   Genes: none (spontaneous)

14. Homoserine O trans acetylase (HSERTA), EC 2.3.1.31
   Acetyl-CoA + L-Homoserine <-> Coenzyme A + O Acetyl L homoserine  (cytosol)
   Genes: WP_007156533.1 or WP_007158014.1

15. O acetylhomoserine  thiol  lyase (AHSERL2), EC 2.5.1.49
   Hydrogen sulfide + O Acetyl L homoserine -> Acetate + H+ + L-Homocysteine  (cytosol)
   Genes: WP_007156533.1 or WP_040648836.1 or WP_040649268.1

16. Metb1 (METB1), EC 2.5.1.48
   L-Cysteine + O Acetyl L homoserine -> Acetate + L-Cystathionine + H+  (cytosol)
   Genes: WP_040649268.1

17. Cystathionine g lyase (CYSTGL), EC 4.4.1.1
   L-Cystathionine + H2O -> 2-Oxobutanoate + L-Cysteine + Ammonium  (cytosol)
   Genes: WP_040649268.1

18. O-succinylhomoserine lyase (L-cysteine) (SHSL1), EC 2.5.1.48
   L-Cysteine + O-Succinyl-L-homoserine -> L-Cystathionine + H+ + Succinate  (cytosol)
   Genes: WP_007156533.1 or WP_040649268.1

19. Cystathionine b-lyase (CYSTL), EC 4.4.1.8
   L-Cystathionine + H2O -> L-Homocysteine + Ammonium + Pyruvate  (cytosol)
   Genes: WP_007157389.1 or WP_040649268.1

20. Homoserine O-succinyltransferase (HSST), EC 2.3.1.46
   L-Homoserine + Succinyl-CoA -> Coenzyme A + O-Succinyl-L-homoserine  (cytosol)
   Genes: WP_007158014.1

21. O succinylhomoserine lyase  H2S (SHSL2), EC 2.5.1.-, 2.5.1.48
   Hydrogen sulfide + O-Succinyl-L-homoserine -> L-Homocysteine + Succinate  (cytosol)
   Genes: WP_040649268.1

22. O-succinylhomoserine lyase (H2S) (SHSL2r), EC 2.5.1.48
   Hydrogen sulfide + O-Succinyl-L-homoserine -> H+ + L-Homocysteine + Succinate  (cytosol)
   Genes: WP_007156533.1 or WP_040649268.1

23. O succinylhomoserine lyase  elimination   reversible (SHSL4r), EC 4.2.99.9
   H2O + O-Succinyl-L-homoserine -> 2-Oxobutanoate + H+ + Ammonium + Succinate  (cytosol)
   Genes: WP_040649268.1